One subsystem of BiGGr 562_28398, a genome-scale metabolic model of Escherichia coli (genome 562.28398): 39 reactions and 11 genes.
The model file names no subsystems; reactions are grouped by the subsystem or pathway that their identifiers have in BiGG, VMH, KEGG or MetaCyc, so a group may be only a fragment of its pathway.

1. Glycerophosphodiester phosphodiesterase (Glycerophosphocholine), EC 3.1.4.2, 3.1.4.46
   choline alfoscerate + H2O => choline + sn-glycerol 3-phosphate(2-) + hydron  (cytosol)
   Genes: DIFPJHKF_03442
   Rhea 16061

2. CDP-diacylglycerol synthetase (n-C16:0), EC 2.7.7.41
   CTP(4-) + hydron + 1,2-dihexadecanoyl-sn-glycerol-3-phosphate(2-) => CDP-dipalmitoyl-sn-glycerol(2-) + diphosphate(3-)  (cytosol)
   Genes: DIFPJHKF_00169

3. CDP-Diacylglycerol pyrophostatase (n-C16:0), EC 3.6.1.26
   CDP-dipalmitoyl-sn-glycerol(2-) + H2O => cytidine 5'-monophosphate(2-) + 2 hydron + 1,2-dihexadecanoyl-sn-glycerol-3-phosphate(2-)  (cytosol)
   Genes: DIFPJHKF_03918

4. aldose reductase (acetol)
   hydroxyacetone + hydron + NADH(2-) => (R)-propane-1,2-diol + NAD(1-)  (cytosol)
   Genes: DIFPJHKF_03945

5. Phosphatidate phosphatase (n-C16:0), EC 3.1.3.4
   H2O + 1,2-dihexadecanoyl-sn-glycerol-3-phosphate(2-) => 1,2-dipalmitoyl-sn-glycerol + phosphate  (cytosol)
   Genes: DIFPJHKF_01279
   Rhea 43236

6. diacylglycerol kinase (n-C16:0), EC 2.7.1.107
   1,2-dipalmitoyl-sn-glycerol + ATP(4-) => ADP(3-) + hydron + 1,2-dihexadecanoyl-sn-glycerol-3-phosphate(2-)  (cytosol)
   Genes: DIFPJHKF_04044
   Rhea 63324

7. Glycerophosphodiester phosphodiesterase (Glycerophosphoinositol), EC 3.1.4.44
   1-(sn-glycero-3-O-phosphonato)-1D-myo-inositol + H2O => sn-glycerol 3-phosphate(2-) + hydron + myo-inositol  (cytosol)
   Genes: DIFPJHKF_03442
   Rhea 16501

8. Glycerophosphodiester phosphodiesterase (Glycerophosphocholine), EC 3.1.4.2, 3.1.4.46
   choline alfoscerate + H2O => choline + sn-glycerol 3-phosphate(2-) + hydron  (periplasm)
   Genes: DIFPJHKF_02242
   Rhea 16061

9. Glycerophosphodiester phosphodiesterase (Glycerophosphoinositol), EC 3.1.4.44
   1-(sn-glycero-3-O-phosphonato)-1D-myo-inositol + H2O => sn-glycerol 3-phosphate(2-) + hydron + myo-inositol  (periplasm)
   Genes: DIFPJHKF_02242
   Rhea 16501

10. Glycerophosphodiester phosphodiesterase (Glycerophosphoserine), EC 3.1.4.46
   sn-glycero-3-phosphoserine(1-) + H2O => sn-glycerol 3-phosphate(2-) + hydron + L-serine  (periplasm)
   Genes: DIFPJHKF_02242
   Rhea 29875

11. Glycerophosphodiester phosphodiesterase (Glycerophosphoglycerol), EC 3.1.4.46
   sn-glycero-3-phosphoglycerol(1-) + H2O => sn-glycerol 3-phosphate(2-) + glycerol + hydron  (cytosol)
   Genes: DIFPJHKF_03442
   Rhea 29907

12. Lysophospholipase L2 (2-acylglycerophosphoethanolamine, n-C14:0)
   PE(0:0/14:0) + H2O => glycerophosphatidylethanolamine + hydron + tetradecanoate  (cytosol)
   Genes: DIFPJHKF_03824

13. Glycerophosphodiester phosphodiesterase (Glycerophosphoethanolamine), EC 3.1.4.2, 3.1.4.46
   glycerophosphatidylethanolamine + H2O => ethanolaminium(1+) + sn-glycerol 3-phosphate(2-) + hydron  (cytosol)
   Genes: DIFPJHKF_03442

14. Phospholipase A1 (phosphatidylethanolamine, n-C16:0) (periplasm), EC 3.1.1.32
   H2O + 1,2-dihexadecanoyl-sn-glycero-3-phosphoethanolamine zwitterion => 2-hexadecanoyl-sn-glycero-3-phosphoethanolamine zwitterion + hydron + hexadecanoate  (periplasm)
   Genes: DIFPJHKF_03820

15. Lysophospholipase L2 (2-acylglycerophosphoethanolamine, n-C18:0), EC 3.1.1.5
   2-octadecanoyl-sn-glycero-3-phosphoethanolamine + H2O => glycerophosphatidylethanolamine + hydron + octadecanoate  (cytosol)
   Genes: DIFPJHKF_03824

16. 2-acyl-glycerophospho-ethanolamine acyltransferase (n-C18:0), EC 2.3.1.40
   2-octadecanoyl-sn-glycero-3-phosphoethanolamine + ATP(4-) + octadecanoate => adenosine 5'-monophosphate(2-) + 1,2-distearoylphosphatidylethanolamine zwitterion + diphosphate(3-)  (cytosol)
   Genes: DIFPJHKF_02841

17. Phospholipase A1 (phosphatidylethanolamine, n-C18:0) (periplasm), EC 3.1.1.32
   H2O + 1,2-distearoylphosphatidylethanolamine zwitterion => 2-octadecanoyl-sn-glycero-3-phosphoethanolamine + hydron + octadecanoate  (periplasm)
   Genes: DIFPJHKF_03820

18. Phosphatidate phosphatase (periplasmic, n-C14:0)
   H2O + 1,2-dimyrsitoylphosphatidate(2-) => 1,2 ditetradecanoylglycerol + phosphate  (periplasm)
   Genes: DIFPJHKF_01279

19. Phosphatidate phosphatase (periplasmic, n-C16:0), EC 3.1.3.4
   H2O + 1,2-dihexadecanoyl-sn-glycerol-3-phosphate(2-) => 1,2-dipalmitoyl-sn-glycerol + phosphate  (periplasm)
   Genes: DIFPJHKF_01279
   Rhea 43236

20. Glycerophosphodiester phosphodiesterase (Glycerophosphoserine), EC 3.1.4.46
   sn-glycero-3-phosphoserine(1-) + H2O => sn-glycerol 3-phosphate(2-) + hydron + L-serine  (cytosol)
   Genes: DIFPJHKF_03442
   Rhea 29875

21. Lysophospholipase L1 (2-acylglycerophosphoglycerol, n-C18:0) (periplasm)
   1-octadecanoyl-sn-glycero-3-phospho-(1'-sn-glycerol)(1-) + H2O => sn-glycero-3-phosphoglycerol(1-) + hydron + octadecanoate  (periplasm)
   Genes: DIFPJHKF_00492

22. Glycerophosphodiester phosphodiesterase (Glycerophosphoglycerol), EC 3.1.4.46
   sn-glycero-3-phosphoglycerol(1-) + H2O => sn-glycerol 3-phosphate(2-) + glycerol + hydron  (periplasm)
   Genes: DIFPJHKF_02242
   Rhea 29907

23. Lysophospholipase L1 (2-acylglycerophosphoglycerol, n-C16:0) (periplasm)
   1-hexadecanoyl-sn-glycero-3-phospho-(1'-sn-glycerol)(1-) + H2O => sn-glycero-3-phosphoglycerol(1-) + hydron + hexadecanoate  (periplasm)
   Genes: DIFPJHKF_00492

24. Phospholipase A2 (phosphatidylethanolamine, n-C16:0) (periplasm)
   H2O + 1,2-dihexadecanoyl-sn-glycero-3-phosphoethanolamine zwitterion => 1-hexadecanoyl-sn-glycero-3-phosphoethanolamine zwitterion + hydron + hexadecanoate  (periplasm)
   Genes: DIFPJHKF_03820
   Rhea 62100

25. Lysophospholipase L1 (2-acylglycerophosphoethanolamine, n-C16:0) (periplasm)
   1-hexadecanoyl-sn-glycero-3-phosphoethanolamine zwitterion + H2O => glycerophosphatidylethanolamine + hydron + hexadecanoate  (periplasm)
   Genes: DIFPJHKF_00492

26. Glycerophosphodiester phosphodiesterase (Glycerophosphoethanolamine), EC 3.1.4.2, 3.1.4.46
   glycerophosphatidylethanolamine + H2O => ethanolaminium(1+) + sn-glycerol 3-phosphate(2-) + hydron  (periplasm)
   Genes: DIFPJHKF_02242

27. Lysophospholipase L1 (2-acylglycerophosphotidate, n-C18:0) (periplasm), EC 3.1.1.5
   1-stearoyl-sn-glycero-3-phosphate(2-) + H2O => sn-glycerol 3-phosphate(2-) + hydron + octadecanoate  (periplasm)
   Genes: DIFPJHKF_00492

28. Lysophospholipase L1 (2-acylglycerophosphoethanolamine, n-C14:0) (periplasm)
   1-myristoyl-sn-glycero-3-phosphoethanolamine zwitterion + H2O => glycerophosphatidylethanolamine + hydron + tetradecanoate  (periplasm)
   Genes: DIFPJHKF_00492

29. Lysophospholipase L1 (2-acylglycerophosphoglycerol, n-C14:0) (periplasm)
   1-tetradecanoyl-sn-glycero-3-phospho-(1'-sn-glycerol)(1-) + H2O => sn-glycero-3-phosphoglycerol(1-) + hydron + tetradecanoate  (periplasm)
   Genes: DIFPJHKF_00492

30. Lysophospholipase L2 (2-acylglycerophosphoethanolamine, n-C16:0), EC 3.1.1.5
   2-hexadecanoyl-sn-glycero-3-phosphoethanolamine zwitterion + H2O => glycerophosphatidylethanolamine + hydron + hexadecanoate  (cytosol)
   Genes: DIFPJHKF_03824

31. 2-acyl-glycerophospho-ethanolamine acyltransferase (n-C16:0), EC 2.3.1.40
   2-hexadecanoyl-sn-glycero-3-phosphoethanolamine zwitterion + ATP(4-) + hexadecanoate => adenosine 5'-monophosphate(2-) + 1,2-dihexadecanoyl-sn-glycero-3-phosphoethanolamine zwitterion + diphosphate(3-)  (cytosol)
   Genes: DIFPJHKF_02841

32. Phospholipase A2 (phosphatidate, n-C16:0) (periplasm), EC 3.1.1.4
   H2O + 1,2-dihexadecanoyl-sn-glycerol-3-phosphate(2-) => 1-palmitoyl-sn-glycerol 3-phosphate(2-) + hydron + hexadecanoate  (periplasm)
   Genes: DIFPJHKF_03820
   Rhea 63304

33. Lysophospholipase L1 (2-acylglycerophosphotidate, n-C16:0) (periplasm), EC 3.1.1.5
   1-palmitoyl-sn-glycerol 3-phosphate(2-) + H2O => sn-glycerol 3-phosphate(2-) + hydron + hexadecanoate  (periplasm)
   Genes: DIFPJHKF_00492
   Rhea 49092

34. Lysophospholipase L1 (2-acylglycerophosphotidate, n-C12:0) (periplasm), EC 3.1.1.5
   1-lauroyl-sn-glycerol 3-phosphate(2-) + H2O => dodecanoate + sn-glycerol 3-phosphate(2-) + hydron  (periplasm)
   Genes: DIFPJHKF_00492

35. Lysophospholipase L1 (2-acylglycerophosphoethanolamine, n-C12:0) (periplasm)
   PE(12:0/0:0) + H2O => dodecanoate + glycerophosphatidylethanolamine + hydron  (periplasm)
   Genes: DIFPJHKF_00492

36. Phospholipase A2 (phosphatidylethanolamine, n-C18:0) (periplasm)
   H2O + 1,2-distearoylphosphatidylethanolamine zwitterion => 1-stearoyl-sn-glycero-3-phosphoethanolamine + hydron + octadecanoate  (periplasm)
   Genes: DIFPJHKF_03820

37. Lysophospholipase L1 (2-acylglycerophosphoethanolamine, n-C18:0) (periplasm)
   1-stearoyl-sn-glycero-3-phosphoethanolamine + H2O => glycerophosphatidylethanolamine + hydron + octadecanoate  (periplasm)
   Genes: DIFPJHKF_00492

38. diacylglycerol kinase (n-C14:0)
   1,2 ditetradecanoylglycerol + ATP(4-) => ADP(3-) + hydron + 1,2-dimyrsitoylphosphatidate(2-)  (cytosol)
   Genes: DIFPJHKF_04044

39. Phosphatidate phosphatase (n-C14:0)
   H2O + 1,2-dimyrsitoylphosphatidate(2-) => 1,2 ditetradecanoylglycerol + phosphate  (cytosol)
   Genes: DIFPJHKF_01279

Subsystem: Glycerophospholipid metabolism